# Cardiolipin Biosynthesis CL(18:2(9Z,12Z)/18:4(6Z,9Z,12Z,15Z)/18:0/20:5(5Z,8Z,11Z,14Z,17Z)) (SMP0657722)

Organism: Rattus norvegicus
Category: Metabolite Pathway / Metabolic

## Description
Cardiolipin (CL) is an important component of the inner mitochondrial membrane where it constitutes about 20% of the total lipid composition. It is essential for the optimal function of numerous enzymes that are involved in mitochondrial energy metabolism (Wikipedia). Cardiolipin biosynthesis occurs mainly in the mitochondria, but there also exists an alternative synthesis route for CDP-diacylglycerol that takes place in the endoplasmic reticulum. This second route may supplement this pathway. All membrane-localized enzymes are coloured dark green in the image. First, dihydroxyacetone phosphate (or glycerone phosphate) from glycolysis is used by the cytosolic enzyme glycerol-3-phosphate dehydrogenase [NAD(+)] to synthesize sn-glycerol 3-phosphate. Second, the mitochondrial outer membrane enzyme glycerol-3-phosphate acyltransferase esterifies an acyl-group to the sn-1 position of sn-glycerol 3-phosphate to form 1-acyl-sn-glycerol 3-phosphate (lysophosphatidic acid or LPA). Third, the enzyme 1-acyl-sn-glycerol-3-phosphate acyltransferase converts LPA into phosphatidic acid (PA or 1,2-diacyl-sn-glycerol 3-phosphate) by esterifying an acyl-group to the sn-2 position of the glycerol backbone. PA is then transferred to the inner mitochondrial membrane to continue cardiolipin synthesis. Fourth, magnesium-dependent phosphatidate cytidylyltransferase catalyzes the conversion of PA into CDP-diacylglycerol. Fifth, CDP-diacylglycerol--glycerol-3-phosphate 3-phosphatidyltransferase synthesizes phosphatidylglycerophosphate (PGP). Sixth, phosphatidylglycerophosphatase and protein-tyrosine phosphatase dephosphorylates PGP to form phosphatidylglycerol (PG). Last, cardiolipin synthase catalyzes the synthesis of cardiolipin by transferring a phosphatidyl group from a second CDP-diacylglycerol to PG. It requires a divalent metal cation cofactor.

## References
PMID 15057822, PMID 22673903, PMID 15489334, PMID 15632090